A KEGG organism pathway
Organism: Plasmodium falciparum Dd2 (Eukaryotes > Protists > Alveolates > Apicomplexans)
Genes are placed on KEGG's reference pathway by orthology. The organism may not use every step.

[Genes]
PFDG_04515: hypothetical protein [K03120]
PFDG_02613: conserved hypothetical protein [K03143]
PFDG_01719: hypothetical protein [K03144]
PFDG_03504: hypothetical protein similar to helicase [K10843; EC 5.6.2.4]
PFDG_00531: hypothetical protein [K10844; EC 5.6.2.3]
PFDG_04535: conserved hypothetical protein [K10845]
PFDG_00800: hypothetical protein similar to cyclin-dependent kinase CRK3 [K02202; EC 2.7.11.22, 2.7.11.23]
PFDG_04188: hypothetical protein [K10842]

The pathway described above: Basal transcription factors - Plasmodium falciparum Dd2
KEGG pathway pfd03022
Class: Genetic Information Processing > Transcription

[Related pathways]
RNA polymerase; Nucleotide excision repair
